bin26_SPAdes_re-assembly_contigs.fa_assembly.RAST.mdl (vicru93/Community-scale-metabolic-modelling-in-AD): Glyoxylate and dicarboxylate metabolism
Organism: an organism or community that the file does not name
3 reactions and 3 genes.
The model file names no subsystems; reactions are grouped by the subsystem or pathway that their identifiers have in BiGG, VMH, KEGG or MetaCyc, so a group may be only a fragment of its pathway.

- 4-Hydroxy-2-oxoglutarate <-> Pyruvate + Glyoxalate in the cytosol. 4-hydroxy-2-oxoglutarate glyoxylate-lyase (pyruvate-forming) (EC 4.1.3.42, 4.1.3.16), encoded by bin26_SPAdes_re-assembly_contigs.fa_assembly.RAST.CDS.1157.
- H2O + NAD + Glyoxalate <-> NADH + 2 H+ + Oxalate in the cytosol. aldehyde dehydrogenase (glyoxylate, NAD), encoded by bin26_SPAdes_re-assembly_contigs.fa_assembly.RAST.CDS.676_mRNA and bin26_SPAdes_re-assembly_contigs.fa_assembly.RAST.CDS.676.
- H2O + NAD + Glycolaldehyde -> Glycolate + NADH + 2 H+ in the cytosol. glycolaldehyde:NAD+ oxidoreductase (EC 1.2.1.21), no gene assigned.